One subsystem of AGORA2 Escherichia coli KTE5, a genome-scale metabolic model of Escherichia coli KTE5, version 2.01: 4 reactions and 5 genes.

- Water + N-Methyl-2-oxoglutaramate <-> 2-Oxoglutarate + methylammonium in the cytosol. N-Methyl-2-oxoglutaramate methylamidohydrolase, encoded by WCE_RS04675.
- p-Hydroxyphenylethanolamine <-> (4-hydroxyphenyl)acetaldehyde + Ammonium in the cytosol. Octopamine hydro-lyase (deaminating), encoded by WCE_RS13355 or WP_001350710.1.
- Flavin adenine dinucleotide oxidized + Water + trimethylamine -> Flavin adenine dinucleotide reduced + proton + Trimethylamine N-oxide in the cytosol. NADH:trimethylamine-N-oxide oxidoreductase, irreversible, encoded by WCE_RS20960 or WCE_RS15780.
- 2 proton + Nicotinamide adenine dinucleotide - reduced + Trimethylamine N-oxide -> Water + Nicotinamide adenine dinucleotide + trimethylamine in the cytosol. NADH:trimethylamine-N-oxide oxidorductase, irreversible, encoded by WCE_RS15780 or WCE_RS20960.

Subsystem: Primary amine metabolism